Pathway: Exopolysaccharide biosynthesis - Lacticaseibacillus paracasei LC2W
KEGG pathway lce00543
Organism: Lacticaseibacillus paracasei LC2W (Prokaryotes > Bacteria > Bacilli > Lacticaseibacillus)
Derived from the reference map by orthology, which does not show that the pathway is active here.
Class: Metabolism > Glycan biosynthesis and metabolism

Extracellular polysaccharides or exopolysaccharides (EPS) are diverse macromolecules synthesized by microorganisms and secreted into the surrounding environment. Major parts of biofilms for bacterial communities are formed by exopolysaccharides, such as colonic acid, alginate, Psl polysaccharide, poly-N-acetyl-glucosamine and vibrio polysaccharide. Other examples of EPSs include amylovoran and stewartan in plant-pathogenic bacteria, as well as industrially used xanthan.

Genes
LC2W_p13: serine acetyltransferase [K00640; EC 2.3.1.30]
